Path2Models BMID000000141653: Nitrotoluene degradation
Organism: Caldisericum exile (strain DSM 21853 / NBRC 104410 / AZM16c01)
1 reaction and 8 genes.
The model assigns no subsystems; reactions are grouped by the KEGG pathway of their KEGG reaction, so a group may be only a fragment of its pathway. Arrows are two-way because the pipeline did not curate directions.

- 2,4-Diamino-6-nitrotoluene <=> 2,4-Diamino-6-hydroxylaminotoluene in the intracellular. R08034 (EC 1.12.7.2, 1.12.99.6, 1.2.7.1, 1.2.7.4, 1.2.99.2, 2.1.1.245), encoded by CSE_06840 or CSE_06850 or CSE_06860 or CSE_06870 or CSE_02240 or CSE_06770 or CSE_07180 or CSE_07190.

Genes: CSE_06840, CSE_06850, CSE_06860, CSE_06870, CSE_02240, CSE_06770, CSE_07180, CSE_07190